AGORA2 Streptococcus thermophilus CNRZ1066: genome-scale metabolic model of Streptococcus thermophilus CNRZ1066 (version 2.01)
AGORA2 reconstructs the metabolism of human-associated microbes: drafts from KBase/ModelSEED refined with the DEMETER pipeline (Heinken et al. 2023, PMID 36658342).

The model has 1315 reactions, 1280 metabolites and 844 genes. Metabolites by compartment: cytosol 1155, extracellular space 125.

Subsystems (reactions, genes):
- Glycerophospholipid metabolism: 169, 45
- Exchange/demand reaction: 137, 127
- Transport, extracellular: 124, 96
- Fatty acid synthesis: 100, 4
- Nucleotide interconversion: 65, 43
- Cell wall biosynthesis: 60, 35
- Glycolysis/gluconeogenesis: 31, 52
- Methionine and cysteine metabolism: 28, 43
- Valine, leucine, and isoleucine metabolism: 27, 19
- Folate metabolism: 27, 30
- Arginine and proline metabolism: 23, 31
- Xenobiotics metabolism: 22, 24
- Pyrimidine synthesis: 22, 16
- Ubiquinone and other terpenoid-quinone biosynthesis: 18, 0
- Peptide metabolism: 18, 3
- Flavonoid, isoflavonoid, and polyphenol metabolism: 18, 15
- Pyrimidine catabolism: 15, 17
- Pyruvate metabolism: 15, 33
- Tryptophan metabolism: 14, 14
- Glycine, serine, alanine, and threonine metabolism: 14, 24
- NAD metabolism: 14, 18
- Starch and sucrose metabolism: 13, 10
- Phenylalanine metabolism: 13, 18
- Aminosugar metabolism: 12, 19
- Vitamin B12 metabolism: 11, 1
- Purine synthesis: 11, 13
- Reactions with no subsystem: 11, 11
- Pentose phosphate pathway: 11, 16
- CoA synthesis: 10, 9
- Purine catabolism: 10, 13
- Fructose and mannose metabolism: 10, 21
- Histidine metabolism: 10, 12
- Lysine metabolism: 9, 11
- Alanine and aspartate metabolism: 9, 11
- Thiamine metabolism: 9, 10
- Beta-alanine metabolism: 8, 12
- Propanoate metabolism: 8, 14
- Vitamin B6 metabolism: 8, 8
- Pentose and glucuronate interconversions: 8, 14
- Citric acid cycle: 8, 7
- Galactose metabolism: 8, 13
- Miscellaneous: 8, 20
- Urea cycle: 7, 6
- Glutamate metabolism: 7, 8
- Heme synthesis: 7, 2
- Squalene and cholesterol synthesis: 7, 14
- Terpenoid backbone biosynthesis: 6, 2
- Vitamin B2 metabolism: 6, 10
- Tyrosine metabolism: 5, 21
- Sulfur metabolism: 5, 11
- Glutathione metabolism: 5, 11
- Drug metabolism: 5, 3
- Inositol phosphate metabolism: 5, 3
- Nucleotide salvage pathway: 4, 8
- Nucleotide sugar metabolism: 4, 7
- Cholesterol metabolism: 4, 4
- Glyoxylate and dicarboxylate metabolism: 4, 6
- O-glycan degradation: 4, 1
- Vitamin A metabolism: 4, 14
- Unassigned: 4, 6
- Butanoate metabolism: 3, 7
- N-glycan degradation: 3, 3
- Sphingolipid metabolism: 3, 5
- Lipopolysaccharide biosynthesis: 3, 4
- Selenoamino acid metabolism: 3, 3
- Benzoate degradation: 2, 2
- Zeatin biosynthesis: 2, 2
- Aminobenzoate degradation: 2, 2
- Fatty acid oxidation: 2, 4
- Atrazine degradation: 2, 4
- C5-branched dibasic acid metabolism: 2, 4
- Bile acid metabolism: 2, 1
- tRNA Charging: 2, 1
- Tetrahydrobiopterin metabolism: 2, 2
- Histone phosphorylation: 2, 4
- Limonene and pinene degradation: 2, 2
- ROS detoxification: 2, 3
- Others: 2, 5
- Carbon fixation pathways in prokaryotes: 1, 1
- Plant polysaccharide degradation: 1, 1
- Steroid metabolism: 1, 1
- Biotin metabolism: 1, 4
- Toluene degradation: 1, 1
- Ascorbate and aldarate metabolism: 1, 2
- Geraniol degradation: 1, 2
- Glycosphingolipid metabolism: 1, 2
- Biosynthesis of siderophore group nonribosomal peptides: 1, 1
- Primary amine metabolism: 1, 2
- Cyanoamino acid metabolism: 1, 2
- Oxidative phosphorylation: 1, 2
- Lipoate metabolism: 1, 1
- CoA catabolism: 1, 1
- Bile acid synthesis: 1, 11